Vitamin B6 metabolism in Clostridiales bacterium UBA4696 (metagenomic species pangenome msp_0596)
Subsystem of Gut microbiome atlas model msp_0596, a genome-scale metabolic model of Clostridiales bacterium UBA4696 (metagenomic species pangenome msp_0596). It holds 8 reactions.
The model file names no subsystems; reactions are grouped by the subsystem or pathway that their identifiers have in BiGG, VMH, KEGG or MetaCyc, so a group may be only a fragment of its pathway.

1. ATP:pyridoxal 5'-phosphotransferase, EC 2.7.1.35
   ATP + Pyridoxal => ADP + Pyridoxal phosphate  (cytosol)

2. Pyridoxine:NADP+ 4-oxidoreductase, EC 1.1.1.65
   NADPH + H+ + Pyridoxal => NADP + Pyridoxol  (cytosol)

3. ATP:pyridoxal 5'-phosphotransferase, EC 2.7.1.35
   ATP + Pyridoxol => ADP + Pyridoxine phosphate  (cytosol)

4. ATP:pyridoxal 5'-phosphotransferase, EC 2.7.1.35
   ATP + PM => ADP + Pyridoxamine phosphate  (cytosol)

5. O-Phospho-4-hydroxy-L-threonine:2-oxoglutarate aminotransferase, EC 2.6.1.52
   2-Oxoglutarate + 4-(Phosphonooxy)-threonine <=> L-Glutamate + 2-Oxo-3-hydroxy-4-phosphobutanoate  (cytosol)

6. O-Phospho-4-hydroxy-L-threonine phospho-lyase (adding water), EC 4.2.3.1
   H2O + 4-(Phosphonooxy)-threonine => Phosphate + H+ + 4-Hydroxy-L-threonine  (cytosol)

7. NAD-dependent threonine 4-phosphate dehydrogenase, EC 1.1.1.262
   NAD + 4-(Phosphonooxy)-threonine <=> NADH + H+ + 2-Amino-3-oxo-4-phosphonooxybutyrate  (cytosol)

8. rxn05116
   H+ + 2-Amino-3-oxo-4-phosphonooxybutyrate => CO2 + 3-Amino-2-oxopropyl phosphate  (cytosol)